# Cardiolipin Biosynthesis CL(8:0/11:0/i-18:0/a-21:0) (SMP0667893)

Organism: Rattus norvegicus
Category: Metabolite Pathway / Metabolic
Propagated by homology from SMP0226936

## Description
Cardiolipin (CL) is an important component of the inner mitochondrial membrane where it constitutes about 20% of the total lipid composition. It is essential for the optimal function of numerous enzymes that are involved in mitochondrial energy metabolism (Wikipedia). Cardiolipin biosynthesis occurs mainly in the mitochondria, but there also exists an alternative synthesis route for CDP-diacylglycerol that takes place in the endoplasmic reticulum. This second route may supplement this pathway. All membrane-localized enzymes are coloured dark green in the image. First, dihydroxyacetone phosphate (or glycerone phosphate) from glycolysis is used by the cytosolic enzyme glycerol-3-phosphate dehydrogenase [NAD(+)] to synthesize sn-glycerol 3-phosphate. Second, the mitochondrial outer membrane enzyme glycerol-3-phosphate acyltransferase esterifies an acyl-group to the sn-1 position of sn-glycerol 3-phosphate to form 1-acyl-sn-glycerol 3-phosphate (lysophosphatidic acid or LPA). Third, the enzyme 1-acyl-sn-glycerol-3-phosphate acyltransferase converts LPA into phosphatidic acid (PA or 1,2-diacyl-sn-glycerol 3-phosphate) by esterifying an acyl-group to the sn-2 position of the glycerol backbone. PA is then transferred to the inner mitochondrial membrane to continue cardiolipin synthesis. Fourth, magnesium-dependent phosphatidate cytidylyltransferase catalyzes the conversion of PA into CDP-diacylglycerol. Fifth, CDP-diacylglycerol--glycerol-3-phosphate 3-phosphatidyltransferase synthesizes phosphatidylglycerophosphate (PGP). Sixth, phosphatidylglycerophosphatase and protein-tyrosine phosphatase dephosphorylates PGP to form phosphatidylglycerol (PG). Last, cardiolipin synthase catalyzes the synthesis of cardiolipin by transferring a phosphatidyl group from a second CDP-diacylglycerol to PG. It requires a divalent metal cation cofactor.

## References
PMID 15057822, PMID 22673903, PMID 15489334, PMID 15632090